Pathway: Sulfur metabolism - Sporosarcina sp. P37
KEGG pathway spop00920
Organism: Sporosarcina sp. P37 (Prokaryotes > Bacteria > Bacilli > Sporosarcina)
Derived from the reference map by orthology, which does not show that the pathway is active here.
Class: Metabolism > Energy metabolism

Assimilatory sulfate reduction, sulfate => H2S (module M00176, complete in this genome)
1. Sulfate <=> Adenylyl sulfate. ATP + Sulfate <=> Diphosphate + Adenylyl sulfate (R00529, EC 2.7.7.4). Catalysed by sulfate adenylyltransferase: SporoP37_05915.
2. Adenylyl sulfate => 3'-Phosphoadenylyl sulfate. ATP + Adenylyl sulfate <=> ADP + 3'-Phosphoadenylyl sulfate (R00509, EC 2.7.1.25). Catalysed by adenylylsulfate kinase: SporoP37_05920.
3. 3'-Phosphoadenylyl sulfate => Sulfite. Thioredoxin + 3'-Phosphoadenylyl sulfate <=> Thioredoxin disulfide + Sulfite + Adenosine 3',5'-bisphosphate (R02021, EC 1.8.4.8). Catalysed by phosphoadenosine phosphosulfate reductase: SporoP37_05910.
4. Sulfite <=> Hydrogen sulfide. Hydrogen sulfide + 3 NADP+ + 3 H2O <=> Sulfite + 3 NADPH + 3 H+ (R00858, EC 1.8.1.2). Catalysed by sulfite reductase (NADPH) flavoprotein alpha-component: SporoP37_05985; sulfite reductase (NADPH) hemoprotein beta-component: SporoP37_05980.

Cysteine biosynthesis, serine => cysteine (module M00021, complete in this genome)
1. L-Serine => O-Acetyl-L-serine. L-Serine + Acetyl-CoA <=> O-Acetyl-L-serine + CoA (R00586, EC 2.3.1.30). Catalysed by serine O-acetyltransferase: SporoP37_08450.
2. O-Acetyl-L-serine + Hydrogen sulfide => L-Cysteine. O-Acetyl-L-serine + Hydrogen sulfide <=> L-Cysteine + Acetate (R00897, EC 2.5.1.47). Catalysed by cysteine synthase: SporoP37_03345, SporoP37_10100.

Further reactions
* 3'-Phosphoadenylyl sulfate => Adenylyl sulfate. 3'-Phosphoadenylyl sulfate + H2O <=> Adenylyl sulfate + Orthophosphate (R00508, EC 3.1.3.7). Catalysed by bifunctional oligoribonuclease and PAP phosphatase NrnA: SporoP37_02980.
* O-Succinyl-L-homoserine + Hydrogen sulfide => Succinate + L-Homocysteine. O-Succinyl-L-homoserine + Hydrogen sulfide <=> L-Homocysteine + Succinate (R01288, EC 2.5.1.48). Catalysed by cystathionine gamma-synthase: SporoP37_06620.
* Thiosulfate => Sulfite. Thiosulfate + Cyanide ion <=> Sulfite + Thiocyanate (R01931, EC 2.8.1.1). Catalysed by thiosulfate/3-mercaptopyruvate sulfurtransferase: SporoP37_16060.
* L-Homoserine => O-Succinyl-L-homoserine. Succinyl-CoA + L-Homoserine <=> CoA + O-Succinyl-L-homoserine (R01777, EC 2.3.1.46). Catalysed by homoserine O-succinyltransferase/O-acetyltransferase: SporoP37_03650.

Other genes on the map
* SporoP37_03330: nitrate ABC transporter substrate-binding protein [K15553]
* SporoP37_03335: ABC transporter permease [K15554]
* SporoP37_03340: nitrate/sulfonate/bicarbonate ABC transporter ATP-binding protein [K15555; EC 7.6.2.14]

Modules complete in this genome
* Cysteine biosynthesis, serine => cysteine (M00021)
* Assimilatory sulfate reduction, sulfate => H2S (M00176)
